One subsystem of Solanum_tuberosum_SEED_model (dengxiao01/model_contorl), a genome-scale metabolic model of Solanum tuberosum: 4 reactions and 3 genes.
The model file names no subsystems; reactions are grouped by the subsystem or pathway that their identifiers have in BiGG, VMH, KEGG or MetaCyc, so a group may be only a fragment of its pathway.

1. acetohydroxy acid reductoisomerase d0, EC 1.1.1.86
   NADP + 2,3-dihydroxy-isovalerate <-> NADPH + H+ + (2S)-2-hydroxy-2-methyl-3-oxobutanoate  (stroma_0)
   Genes: PGSC0003DMT400052673 or PGSC0003DMT400020325

2. 2,3-dihydroxy-3-methylvalerate dehydrogenase (isomerizing), EC 1.1.1.86
   NADP + 2,3-Dihydroxy-3-methylvalerate <-> NADPH + H+ + 2-Aceto-2-hydroxybutanoate  (stroma_0)
   Genes: PGSC0003DMT400052673 or PGSC0003DMT400020325

3. alpha beta dihydroxyisovalerate dehydratase, EC 4.2.1.9
   2,3-dihydroxy-isovalerate -> H2O + 3-Methyl-2-oxobutanoate  (cytosol_0)
   Genes: PGSC0003DMT400049308

4. alpha beta dihydroxyisovalerate dehydratase d0, EC 4.2.1.9
   2,3-dihydroxy-isovalerate -> H2O + 3-Methyl-2-oxobutanoate  (stroma_0)
   Genes: PGSC0003DMT400049308

Subsystem: superpathway of branched chain amino acid biosynthesis